Nucleotide interconversion in Enterococcus faecalis E1Sol
Subsystem of AGORA2 Enterococcus faecalis E1Sol, a genome-scale metabolic model of Enterococcus faecalis E1Sol, version 2.01. It holds 75 reactions and 55 genes.

reaction | equation | compartment | EC | gene rule | PMID
23PDE2: 2,3-Cyclic UMP 3-nucleotidohydrolase | 2,3-cyclic UMP(1-) + H2O -> 3-UMP(2-) + H+ | cytosol | 3.1.4.16 | EFJG_RS08490 or EFJG_RS12015 or WP_002373107.1 | -
23PDE4: 2,3-Cyclic CMP 3-nucleotidohydrolase | 2,3-Cyclic CMP + H2O -> 3-cmp + H+ | cytosol | 3.1.4.16 | EFJG_RS12015 or WP_002373107.1 or EFJG_RS08490 | -
23PDE7: 2,3-Cyclic AMP 3-nucleotidohydrolase | 2,3-Cyclic AMP + H2O -> 3-AMP(2-) + H+ | cytosol | 3.1.4.16 | WP_002373107.1 or EFJG_RS12015 or EFJG_RS08490 | -
23PDE9: 2,3-Cyclic GMP 3-nucleotidohydrolase | 2,3-Cyclic GMP + H2O -> 3-GMP + H+ | cytosol | 3.1.4.16 | WP_002373107.1 or EFJG_RS12015 or EFJG_RS08490 | -
ADK1: Adenylate Kinase | AMP + ATP <-> 2 ADP | cytosol | 2.7.4.3 | 565647.5.1199_17.peg | -
ADK3: Adentylate Kinase (GTP) | AMP + GTP <-> ADP + GDP | cytosol | 2.7.4.10, 2.7.4.4 | 565647.5.1199_17.peg | -
ADNCYC: Adenylate Cyclase | ATP -> 3,5-cyclic AMP(1-) + Diphosphate | cytosol | 4.6.1.1 | (WP_002368841.1 or EFJG_RS14065) or (WP_002368841.1 or EFJG_RS14065) | -
ADPRDP: ADPribose Diphosphatase | ADPribose + H2O -> AMP + 2 H+ + alpha-D-Ribose 5-phosphate | cytosol | 3.6.1.13 | EFJG_RS13700 or WP_002356449.1 | -
BPNT: 3, 5-Bisphosphate Nucleotidase | H2O + adenosine 3,5-bismonophosphate(4-) -> AMP + phosphate | cytosol | 3.1.3.7, 3.1.3.97 | - | -
CYTDK1: ATPcytidine 5-Phosphotransferase | ATP + Cytidine -> ADP + CMP + H+ | cytosol | 2.7.1.213, 2.7.1.48 | EFJG_RS10370 or WP_002355702.1 | -
CYTDK2: cytidine kinase (GTP) | Cytidine + GTP -> CMP + GDP + H+ | cytosol | 2.7.1.213, 2.7.1.48 | EFJG_RS10370 or WP_002355702.1 | -
CYTK1: Cytidylate Kinase (CMP) | ATP + CMP <-> ADP + CDP | cytosol | 2.7.4.14, 2.7.4.25 | EFJG_RS17865 or WP_002374879.1 | -
ADK5: adenylate kinase (CTP) | AMP + CTP <-> ADP + CDP | cytosol | - | 565647.5.1199_17.peg | -
NDPK3: Nucleoside-Diphosphate Kinase (ATP:CDP) | ATP + CDP <-> ADP + CTP | cytosol | 2.7.4.6 | EFJG_RS11450 or WP_025186964.1 | -
RNTR3: ribonucleoside-triphosphate reductase (CTP) | CTP + Reduced thioredoxin -> dCTP + H2O + Oxidized thioredoxin | cytosol | 1.17.4.2 | EFJG_RS13440 | -
ADK8: adenylate kinase (dCTP) | AMP + dCTP <-> ADP + dCDP | cytosol | - | 565647.5.1199_17.peg | -
CYTK2: Cytidylate Kinase (dCMP) | ATP + dCMP <-> ADP + dCDP | cytosol | 2.7.4.13, 2.7.4.14, 2.7.4.25 | EFJG_RS17865 or WP_002374879.1 | -
NDPK7: Nucleoside-Diphosphate Kinase (ATP:dCDP) | ATP + dCDP <-> ADP + dCTP | cytosol | 2.7.4.6 | EFJG_RS11450 or WP_025186964.1 | -
RNDR3: Ribonucleoside-Diphosphate Reductase (CDP) | CDP + Reduced thioredoxin -> dCDP + H2O + Oxidized thioredoxin | cytosol | 1.17.4.1 | (EFJG_RS09335 or EFJG_RS18120) and EFJG_RS09325 and EFJG_RS09330 | -
DURIK1: Deoxyuridine Kinase (ATP:Deoxyuridine) | ATP + Deoxyuridine -> ADP + dUMP + H+ | cytosol | 2.7.1.145, 2.7.1.21 | WP_002356618.1 or EFJG_RS14600 | -
TMDS: Thymidylate Synthase | dUMP + 5,10-Methylenetetrahydrofolate -> 7,8-Dihydrofolate + dTMP | cytosol | 2.1.1.45 | 565647.5.1816_20.peg | -
DTMPK: DTMP Kinase | ATP + dTMP -> ADP + dTDP | cytosol | 2.7.4.12, 2.7.4.13, 2.7.4.9 | EFJG_RS13390 or WP_002356366.1 | -
ADK10: adenylate kinase (dTTP) | AMP + dTTP <-> ADP + dTDP | cytosol | - | 565647.5.1199_17.peg | -
NDPK4: Nucleoside-Diphosphate Kinase (ATP:dTDP) | ATP + dTDP <-> ADP + dTTP | cytosol | 2.7.4.6 | EFJG_RS11450 or WP_025186964.1 | -
URIDK3: ATP:dUMP Phosphotransferase | ATP + dUMP <-> ADP + dUDP | cytosol | 3.2.1.18 | WP_002387147.1 or WP_002354915.1 or EFJG_RS07240 or EFJG_RS14410 | -
ADK11: adenylate kinase (dUTP) | AMP + dUTP <-> ADP + dUDP | cytosol | - | 565647.5.1199_17.peg | -
NDPK6: Nucleoside-Diphosphate Kinase (ATP:dUDP) | ATP + dUDP <-> ADP + dUTP | cytosol | 2.7.4.6 | EFJG_RS11450 or WP_025186964.1 | -
DURIPP: Deoxyuridine Phosphorylase | Deoxyuridine + phosphate <-> 2-Deoxy-D-ribose 1-phosphate + uracil | cytosol | 2.4.2.1, 2.4.2.2, 2.4.2.3, 2.4.2.4 | (EFJG_RS12410 or EFJG_RS12415) or (EFJG_RS12350 or WP_002356165.1) or (WP_002359338.1 or WP_002356180.1) | -
INSH: Inosine hydrolase | H2O + Inosine -> Hypoxanthine + D-ribose | cytosol | 3.2.2.8 | EFJG_RS16315 | -
HXAND: hypoxanthine dehydrogenase | H2O + Hypoxanthine + NAD+ -> H+ + NADH + Xanthine | cytosol | 1.17.1.4 | EFJG_RS14530 or EFJG_RS14530 | -
PUNP7: Purine-Nucleoside Phosphorylase (Xanthosine) | phosphate + xanthosine <-> alpha-D-Ribose 1-phosphate + Xanthine | cytosol | 2.4.2.-, 2.4.2.1 | (EFJG_RS12410 or EFJG_RS12415) or (WP_002359338.1 or WP_002356180.1) | -
PUNP1: Purine-Nucleoside Phosphorylase (Adenosine) | Adenosine + phosphate <-> Adenine + alpha-D-Ribose 1-phosphate | cytosol | 2.4.2.1 | (EFJG_RS12410 or EFJG_RS12415) or (WP_002356180.1 or WP_002359338.1) | -
ADD: adenine deaminase | Adenine + H2O + H+ -> Hypoxanthine + Ammonium | cytosol | 3.5.4.2 | WP_025187085.1 or EFJG_RS19110 | -
NDPK1: Nucleoside-Diphosphate Kinase (ATP:GDP) | ATP + GDP <-> ADP + GTP | cytosol | 2.7.4.6 | EFJG_RS11450 or WP_025186964.1 | -
NDPK10: Nucleoside-Diphosphate Kinase (ATP:DIDP) | ATP + dIDP <-> ADP + dITP(4-) | cytosol | 2.7.4.6 | WP_025186964.1 | -
NDPK2: Nucleoside-Diphosphate Kinase (ATP:UDP) | ATP + UDP <-> ADP + UTP | cytosol | 2.7.4.6 | 565647.5.640_16.peg | -
CTPS1: CTP Synthase (NH3) | ATP + Ammonium + UTP -> ADP + CTP + 2 H+ + phosphate | cytosol | 6.3.4.2 | EFJG_RS19495 | -
CYTDK4: UTPcytidine 5-phosphotransferase | Cytidine + UTP -> CMP + H+ + UDP | cytosol | 2.7.1.48 | EFJG_RS10370 or WP_002355702.1 | -
RNTR4: ribonucleoside-triphosphate reductase (UTP) | Reduced thioredoxin + UTP -> dUTP + H2O + Oxidized thioredoxin | cytosol | 1.17.4.2 | EFJG_RS13440 | -
UTPATPT: Uridine triphosphate:AMP phosphotransferase | AMP + UTP <-> ADP + UDP | cytosol | 2.7.4.10 | 565647.5.1199_17.peg | -
NPPH: ATP:nucleoside-phosphate phosphotransferase | ATP + Nucleoside phosphate <-> ADP + Nucleoside diphosphate | cytosol | - | WP_002387147.1 or WP_002354915.1 or EFJG_RS07240 or EFJG_RS14410 | -
NTD7: 5-Nucleotidase (AMP) | AMP + H2O -> Adenosine + phosphate | cytosol | 3.1.3.5 | EFJG_RS12015 or WP_025186970.1 | -
ADNK1: Adenosine Kinase | Adenosine + ATP -> ADP + AMP + H+ | cytosol | 2.7.1.20, 2.7.1.74 | WP_025186956.1 or EFJG_RS10645 | -
RNDR1: Ribonucleoside-Diphosphate Reductase (ADP) | ADP + Reduced thioredoxin -> dADP + H2O + Oxidized thioredoxin | cytosol | 1.17.4.1 | EFJG_RS09330 and EFJG_RS09325 and (EFJG_RS09335 or EFJG_RS18120) | -
ADK7: adenylate kinase (dATP) | AMP + dATP <-> ADP + dADP | cytosol | - | 565647.5.1199_17.peg | -
GK2: guanylate kinase (GMPdATP) | dATP + GMP <-> dADP + GDP | cytosol | 2.7.4.8 | EFJG_RS07240 or WP_002354915.1 or EFJG_RS14410 or WP_002387147.1 | -
NDPK8: Nucleoside-Diphosphate Kinase (ATP:dADP) | ATP + dADP <-> ADP + dATP | cytosol | 2.7.4.6 | EFJG_RS11450 or WP_025186964.1 | -
r0345: ATP:AMP Phosphotransferase Ec:2.7.4.11 | ATP + dAMP(2-) <-> ADP + dADP | cytosol | 2.7.4.11 | WP_002356223.1 or EFJG_RS12600 | -
RNDR2: Ribonucleoside-Diphosphate Reductase (GDP) | GDP + Reduced thioredoxin -> dGDP + H2O + Oxidized thioredoxin | cytosol | 1.17.4.1 | EFJG_RS09325 and (EFJG_RS09335 or EFJG_RS18120) and EFJG_RS09330 | -
ADK9: adenylate kinase (dGTP) | AMP + dGTP <-> ADP + dGDP | cytosol | - | 565647.5.1199_17.peg | -
DGK1: Deoxyguanylate Kinase (dGMP:ATP) | ATP + dGMP <-> ADP + dGDP | cytosol | 2.7.4.12, 2.7.4.13, 2.7.4.8 | (WP_002387147.1 or WP_002354915.1 or EFJG_RS07240 or EFJG_RS14410) or (WP_002387147.1 or EFJG_RS07240 or WP_002354915.1 or EFJG_RS14410) | -
NDPK5: Nucleoside-Diphosphate Kinase (ATP:dGDP) | ATP + dGDP <-> ADP + dGTP | cytosol | 2.7.4.6 | EFJG_RS11450 or WP_025186964.1 | -
NTPTP1: Nucleoside triphosphate tripolyhydrolase | dGTP + H2O -> Deoxyguanosine + triphosphate(5-) | cytosol | 3.1.5.1 | WP_002366879.1 | -
r0456: ATP:Deoxyguanosine 5-Phosphotransferase | ATP + Deoxyguanosine -> ADP + dGMP + H+ | cytosol | 2.7.1.113 | (EFJG_RS10025 and (WP_002355594.1 or EFJG_RS10025)) or EFJG_RS10025 | -
NTD8: 5-Nucleotidase (dGMP) | dGMP + H2O -> Deoxyguanosine + phosphate | cytosol | 3.1.3.5, 3.1.3.89 | WP_025186970.1 or EFJG_RS12015 | -
ADK2: adenylate kinase (Inorganic triphosphate) | AMP + triphosphate(5-) <-> ADP + Diphosphate | cytosol | 2.7.4.3 | WP_002356223.1 or EFJG_RS12600 | -
RNDR4: Ribonucleoside-Diphosphate Reductase (UDP) | Reduced thioredoxin + UDP -> dUDP + H2O + Oxidized thioredoxin | cytosol | 1.17.4.1 | (EFJG_RS09335 or EFJG_RS18120) and EFJG_RS09325 and EFJG_RS09330 | -
RNTR1: ribonucleoside-triphosphate reductase (ATP) | ATP + Reduced thioredoxin -> dATP + H2O + Oxidized thioredoxin | cytosol | 1.17.4.2 | EFJG_RS13440 | -
RNTR2: ribonucleoside-triphosphate reductase (GTP) | GTP + Reduced thioredoxin -> dGTP + H2O + Oxidized thioredoxin | cytosol | 1.17.4.2 | EFJG_RS13440 | -
TMDK1: Thymidine Kinase (ATP:Thymidine) | ATP + Thymidine -> ADP + dTMP + H+ | cytosol | 2.7.1.145, 2.7.1.21 | EFJG_RS14600 or WP_002356618.1 | -
UMPK: UMP Kinase | ATP + UMP <-> ADP + UDP | cytosol | 2.7.4.14, 2.7.4.22, 2.7.4.4 | (WP_002356223.1 or EFJG_RS12600) or (WP_002387147.1 or WP_002354915.1 or EFJG_RS07240 or EFJG_RS14410) | -
ADSS: Adenylosuccinate Synthase | L-aspartate + GTP + IMP -> N6-(1,2-Dicarboxyethyl)-AMP + GDP + 2 H+ + phosphate | cytosol | 6.3.4.4 | 565647.5.1040.peg | -
CYTDK3: ITPcytidine 5-phosphotransferase | Cytidine + ITP(3-) -> CMP + H+ + IDP(3-) | cytosol | 2.7.4.14 | WP_002374879.1 or EFJG_RS17865 | -
NDPK9: Nucleoside-Diphosphate Kinase (ATP:IDP) | ATP + IDP(3-) <-> ADP + ITP(3-) | cytosol | 2.7.4.6 | EFJG_RS11450 or WP_025186964.1 | -
DADA: Deoxyadenosine Deaminase | 2-deoxyadenosine + H2O + H+ -> Deoxyinosine + Ammonium | cytosol | 3.5.4.4 | WP_002368573.1 or EFJG_RS12340 | -
DADNK: Deoxyadenosine Kinase | ATP + 2-deoxyadenosine -> ADP + dAMP(2-) + H+ | cytosol | 2.7.1.145, 2.7.1.74, 2.7.1.76 | (EFJG_RS10025 or WP_002355594.1) and EFJG_RS10025 | -
NTD6: 5-Nucleotidase (dAMP) | dAMP(2-) + H2O -> 2-deoxyadenosine + phosphate | cytosol | 3.1.3.5, 3.1.3.89 | EFJG_RS12015 or WP_025186970.1 | -
GK1: Guanylate Kinase (GMP:ATP) | ATP + GMP <-> ADP + GDP | cytosol | 2.7.4.8 | (EFJG_RS14410 or EFJG_RS07240 or WP_002354915.1 or WP_002387147.1) or (EFJG_RS07240 or WP_002354915.1 or EFJG_RS14410 or WP_002387147.1) | -
GMPR: GMP Reductase | GMP + 2 H+ + NADPH -> IMP + NADP+ + Ammonium | cytosol | 1.7.1.7 | 565647.5.2641.peg | -
IMPD: IMP Dehydrogenase | H2O + IMP + NAD+ -> H+ + NADH + Xanthosine 5-phosphate | cytosol | 1.1.1.205 | 565647.5.1143_19.peg or 565647.5.1521_19.peg | -
GMPS2: GMP Synthase | ATP + L-glutamine + H2O + Xanthosine 5-phosphate -> AMP + L-glutamate + GMP + 2 H+ + Diphosphate | cytosol | 6.3.5.2 | 565647.5.987_17.peg | -
NTD9: 5-Nucleotidase (GMP) | GMP + H2O -> Guanosine + phosphate | cytosol | 3.1.3.5 | EFJG_RS12015 or WP_025186970.1 | -
GNNUC: Guanosine ribohydrolase | Guanosine + H2O -> Guanine + D-ribose | cytosol | 3.2.2.1 | EFJG_RS16315 | -
NTD10: 5-Nucleotidase (XMP) | H2O + Xanthosine 5-phosphate -> phosphate + xanthosine | cytosol | 3.1.3.5 | WP_025186970.1 or EFJG_RS12015 | -
XTSNH: Xanthosine hydrolase | H2O + xanthosine -> D-ribose + Xanthine | cytosol | 3.2.2.8 | EFJG_RS16315 | -

Genes: EFJG_RS08490, EFJG_RS12015, WP_002373107.1, WP_025187085.1, EFJG_RS19110, 565647.5.1199_17.peg, WP_002356223.1, EFJG_RS12600, WP_002368841.1, EFJG_RS14065, WP_025186956.1, EFJG_RS10645, EFJG_RS13700, WP_002356449.1, 565647.5.1040.peg, EFJG_RS19495, EFJG_RS10370, WP_002355702.1, WP_002374879.1, EFJG_RS17865, WP_002368573.1, EFJG_RS12340, EFJG_RS10025, WP_002355594.1, WP_002387147.1, WP_002354915.1, EFJG_RS07240, EFJG_RS14410, EFJG_RS13390, WP_002356366.1, WP_002356618.1, EFJG_RS14600, EFJG_RS12410, EFJG_RS12415, EFJG_RS12350, WP_002356165.1, WP_002359338.1, WP_002356180.1, 565647.5.2641.peg, 565647.5.987_17.peg, EFJG_RS16315, EFJG_RS14530, 565647.5.1143_19.peg, 565647.5.1521_19.peg, EFJG_RS11450, WP_025186964.1, 565647.5.640_16.peg, WP_025186970.1, WP_002366879.1, EFJG_RS09330, EFJG_RS09325, EFJG_RS09335, EFJG_RS18120, EFJG_RS13440, 565647.5.1816_20.peg